One subsystem of SRR9220617.asm1 (Gibbons-Lab/2021_microbiome_course_data), a genome-scale metabolic model of an organism or community that the file does not name: 20 reactions and 41 genes.
The model file names no subsystems; reactions are grouped by the subsystem or pathway that their identifiers have in BiGG, VMH, KEGG or MetaCyc, so a group may be only a fragment of its pathway.

- Acetate + ATP <=> Acetyl-adenylate + Diphosphate in the cytosol. AADb, encoded by k141_188_64.
- Acetyl-adenylate + CoA <=> Acetyl-CoA + AMP in the cytosol. AADa, encoded by k141_188_64.
- Acetaldehyde + CoA + NAD+ <=> Acetyl-CoA + H+ + NADH in the cytosol. Acetaldehyde dehydrogenase (acetylating) (EC 1.2.1.10), encoded by k141_124_6 or k141_134_136 or k141_139_54 or k141_22_20. Rhea 23288, 23289; KEGG R00228; MetaNetX MNXR95210.
- Acetyl-CoA + Phosphate <=> Acetyl phosphate + CoA in the cytosol. Phosphotransacetylase (EC 2.3.1.8), encoded by k141_139_178 or k141_139_46 or k141_139_51. Rhea 19521, 19522; KEGG R00230; MetaNetX MNXR103319.
- Acetate + ATP <=> Acetyl phosphate + ADP in the cytosol. Acetate kinase (EC 2.7.2.1, 2.7.2.15), encoded by k141_124_102 or k141_139_179 or k141_51_240. Rhea 11352, 11353; KEGG R00315; MetaNetX MNXR95269.
- Acetate + Succinyl-CoA <=> Acetyl-CoA + Succinate in the cytosol. Succinyl-CoA:acetate CoA transferase (EC 2.8.3.18), encoded by k141_165_64. Rhea 35711, 35712; KEGG R10343; MetaNetX MNXR104636.
- Hydroxy ethyl Thiamin diphosphate + Lipoamide <=> S-Acetyldihydrolipoamide + Thiamine diphosphate in the cytosol. 2-alpha-Hydroxyethylthiamine diphosphate lipoamide, encoded by k141_86_277.
- Acetate + ATP + CoA => Acetyl-CoA + AMP + Diphosphate in the cytosol. Acetyl-CoA synthetase (EC 6.2.1.1), encoded by k141_188_64. Rhea 23176, 23177; KEGG R00235; MetaNetX MNXR95413.
- L-Lactaldehyde + NAD+ <=> H+ + Methylglyoxal + NADH in the cytosol. Alcohol dehydrogenase (L-lactaldehyde) (EC 1.1.1.21, 1.1.1.6, 1.1.1.78), encoded by k141_134_131 or k141_9_5. KEGG R02531, R10715; MetaNetX MNXR95715.
- Acetol cytosol + H+ + NADPH => (S)-Propane-1,2-diol + NADP+ in the cytosol. Aldose reductase (acetol), encoded by k141_124_7 or k141_22_20. MetaNetX MNXR95789.
- FAD + L-Malate => FADH2 + Oxaloacetate in the cytosol. (S)-Malate:(acceptor) oxidoreductase (EC 1.1.5.4), encoded by k141_157_41. Rhea 31291, 31292; KEGG R01257; MetaNetX MNXR97508.
- H+ + Oxaloacetate => CO2 + Pyruvate in the cytosol. Oxaloacetate decarboxylase (EC 1.1.1.38, 1.1.1.40, 4.1.1.3), encoded by k141_139_46 or k141_51_241. Rhea 15641, 15642; KEGG R00217; MetaNetX MNXR102097.
- D-Lactate + NAD+ <=> H+ + NADH + Pyruvate in the cytosol. D-lactate dehydrogenase (EC 1.1.1.28), encoded by k141_157_117 or k141_52_90 or k141_9_32. Rhea 16369, 16370; KEGG R00704; MetaNetX MNXR101037.
- CoA + Pyruvate => Acetyl-CoA + Formate in the cytosol. Pyruvate formate lyase (EC 2.3.1.54), encoded by k141_212_105 or k141_33_9 or k141_87_121 or (k141_124_101 and k141_212_104) or (k141_212_104 and k141_212_105) or (k141_212_104 and k141_33_9) or (k141_212_22 and k141_212_23) or (k141_212_23 and k141_87_121) or (k141_87_121 and k141_87_122) or (k141_212_104 and k141_212_105 and k141_33_9). Rhea 11844, 11845; KEGG R00212; MetaNetX MNXR102514.
- CoA + Flavodoxin (oxidized) - obsolete + H+ + Pyruvate => Acetyl-CoA + CO2 + Flavodoxin (reduced) - obsolete in the cytosol. Pyruvate flavodoxin oxidoreductase (EC 1.2.7.-, 1.2.7.1), encoded by (k141_165_90 and k141_52_87) or (k141_52_87 and k141_98_117). KEGG R10866; MetaNetX MNXR102515.
- Reduced glutathione + D-Lactaldehyde + NAD+ <=> H+ + (R)-S-Lactoylglutathione + NADH in the cytosol. D-Lactaldehyde NAD+ oxidoreductase (glutathione-formylating), encoded by k141_134_131. KEGG R03082; MetaNetX MNXR101009.
- 2 Ferricytochrome c C42H52FeN8O6S2 + L-Lactate => 2 Ferrocytochrome c C42H53FeN8O6S2 + Pyruvate in the cytosol. L LACD, encoded by k141_179_60. MetaNetX MNXR101095.
- ATP [cytosol] + H2O [cytosol] + Sodium [cytosol] => ADP [cytosol] + H+ [cytosol] + Sodium [extracellular space] + Phosphate [cytosol]. Sodium transport out via ABC system (EC 3.6.3.15, 3.6.3.7), encoded by k141_69_45. Rhea 14633, 14634; MetaNetX MNXR101802.
- Acetaldehyde + H+ + NADH <=> Ethanol + NAD+ in the cytosol. Alcohol dehydrogenase  reverse rxn  acetaldehyde   ethanol (EC 1.1.1.1, 1.1.1.71), encoded by k141_0_97 or k141_124_229 or k141_134_131 or k141_134_160 or k141_179_45 or k141_188_45 or k141_31_16. Rhea 25290, 25291; KEGG R00754; MetaNetX MNXR95725.
- Ethanol + NAD+ <=> Acetaldehyde + H+ + NADH in the cytosol. Alcohol dehydrogenase (ethanol) (EC 1.1.1.1, 1.1.1.71), encoded by k141_134_131 or k141_139_56 or k141_179_45 or k141_22_20 or k141_31_16. Rhea 25290, 25291; KEGG R00754; MetaNetX MNXR95725.

Genes: k141_188_64, k141_124_6, k141_134_136, k141_139_54, k141_22_20, k141_124_102, k141_139_179, k141_51_240, k141_86_277, k141_134_131, k141_9_5, k141_0_97, k141_124_229, k141_134_160, k141_179_45, k141_188_45, k141_31_16, k141_139_56, k141_124_7, k141_157_41, k141_157_117, k141_52_90, k141_9_32, k141_179_60, k141_69_45, k141_139_46, k141_51_241, k141_212_105, k141_33_9, k141_87_121, k141_124_101, k141_212_104, k141_212_22, k141_212_23, k141_87_122, k141_165_90, k141_52_87, k141_98_117, k141_139_178, k141_139_51, k141_165_64

Subsystem: Pyruvate metabolism